One subsystem of Path2Models BMID000000141001, a genome-scale metabolic model of Maribacter sp. (strain HTCC2170 / KCCM 42371): 2 reactions and 6 genes.
The model assigns no subsystems; reactions are grouped by the KEGG pathway of their KEGG reaction, so a group may be only a fragment of its pathway. Arrows are two-way because the pipeline did not curate directions.

1. L-tyrosine:2-oxoglutarate aminotransferase, EC 2.6.1.1, 2.6.1.5, 2.6.1.57, 2.6.1.9
   2-oxoglutarate + L-tyrosine zwitterion <=> 3-(4-hydroxyphenyl)pyruvate + L-glutamate  (intracellular)
   Genes: FB2170_16476 or FB2170_16756 or FB2170_10926 or FB2170_12386

2. Prephenate:NAD+ oxidoreductase(decarboxylating), EC 1.3.1.12, 1.3.1.43, 1.3.1.52
   prephenate + NAD(+) <=> NADH(2-) + CO(2) + 3-(4-hydroxyphenyl)pyruvate  (intracellular)
   Genes: FB2170_17096 or MetaCyc_GH3X_199_MONOMER

Genes: FB2170_16476, FB2170_16756, FB2170_10926, FB2170_12386, FB2170_17096, MetaCyc_GH3X_199_MONOMER

Subsystem: Novobiocin biosynthesis